A KEGG organism pathway
Organism: Paramicrobacterium chengjingii (Prokaryotes > Bacteria > Actinomycetota > Paramicrobacterium)
Projected from a reference pathway through KEGG orthologs, so not all of it need apply to this organism.

Reaction sequence 1 (genes listed for only part of it)
(1) Nitrate => Nitrite. Nitrite + Acceptor + H2O <=> Nitrate + Reduced acceptor (R00798, EC 1.7.99.-). Catalysed by nitrate reductase / nitrite oxidoreductase, alpha subunit: HCR76_11905; nitrate reductase / nitrite oxidoreductase, beta subunit: narH (HCR76_11910); nitrate reductase gamma subunit: narI (HCR76_11920). Alternatively: Nitrate + Hydroquinone <=> Nitrite + Quinone + H2O (R09497, EC 1.7.5.1). Catalysed by nitrate reductase / nitrite oxidoreductase, alpha subunit: HCR76_11905; nitrate reductase / nitrite oxidoreductase, beta subunit: narH; nitrate reductase gamma subunit: narI.
(2) Nitrite => Ammonia. Reaction R00787 or R05712. No gene is listed for this step.

Name of this pathway: Nitrogen cycle - Paramicrobacterium chengjingii
KEGG pathway mchn01310
Class: Pathway map
